One subsystem of S47_minglc_871_04-11-2021 (andreas-wagner-uzh/community-assembly-2022), a genome-scale metabolic model of an organism or community that the file does not name: 6 reactions.
The model file names no subsystems; reactions are grouped by the subsystem or pathway that their identifiers have in BiGG, VMH, KEGG or MetaCyc, so a group may be only a fragment of its pathway.

1. myo-Inositol:oxygen oxidoreductase
   O2 + inost → H2O + glcur  (cytosol)

2. L-Arabinonate hydro-lyase
   L-Arabinonate ⇌ H2O + 2-Dehydro-3-deoxy-L-pentonate  (cytosol)

3. L-Galactono-1,4-lactone:oxygen 3-oxidoreductase
   O2 + L-Galactono-1,4-lactone → H2O2 + L-Ascorbate  (cytosol)

4. L-Ascorbate:oxygen oxidoreductase
   O2 + 2 L-Ascorbate → 2 H2O + 2 Dehydroascorbate  (cytosol)

5. L-Ascorbate:hydrogen-peroxide oxidoreductase
   H2O2 + L-Ascorbate → 2 H2O + Dehydroascorbate  (cytosol)

6. D-Glucuronolactone:NAD+ oxidoreductase
   2 H2O + NAD + Glucurone ⇌ NADH + H+ + glcr  (cytosol)

Subsystem: Ascorbate and aldarate metabolism